One subsystem of 2702.453 (emmamglass/bacterialvaginosis_interactions), a genome-scale metabolic model of Gardnerella vaginalis: 29 reactions and 35 genes.
The model file names no subsystems; reactions are grouped by the subsystem or pathway that their identifiers have in BiGG, VMH, KEGG or MetaCyc, so a group may be only a fragment of its pathway.
Identifiers like tth:TT_C1859 are KEGG genes, often of other species, which seem to stand in for this genome's matching genes.

1. P1,P4-Bis(5'-Uridyl)-Tetraphosphate Uridylohydrolase, EC 3.6.1.17
   UppppU + H2O => UTP + UMP + H+  (cytosol)
   Genes: tth:TT_C1859 or pas:Pars_2202

2. CTP aminohydrolase, EC 3.5.4.13
   H2O + CTP + H+ <=> NH3 + UTP  (cytosol)
   Genes: gva:HMPREF0424_1348

3. CTP synthase, EC 6.3.4.2
   H2O + ATP + L-Glutamine + UTP => ADP + Phosphate + L-Glutamate + CTP + 2 H+  (cytosol)
   Genes: gva:HMPREF0424_0382

4. Utp:Ammonia Ligase (Adp-Forming), EC 6.3.4.2
   ATP + NH3 + UTP => ADP + Phosphate + CTP + 2 H+  (cytosol)
   Genes: gva:HMPREF0424_0382

5. Ump Kinase, EC 2.7.4.14, 2.7.4.22, 2.7.4.4
   ATP + H+ + UMP <=> ADP + UDP  (cytosol)
   Genes: ske:Sked_19860 or gvg:HMPREF0421_20809

6. dTTP:uridine 5'-phosphotransferase, EC 2.7.1.48
   TTP + Uridine <=> H+ + UMP + dTDP  (cytosol)

7. dUTP:uridine 5'-phosphotransferase, EC 2.7.1.48
   Uridine + dUTP <=> H+ + UMP + dUDP  (cytosol)

8. 2'-Deoxyuridine 5'-diphosphate:oxidized-thioredoxin, EC 1.17.4.1
   UDP + trdrd <=> dUDP + H2O + trdox  (cytosol)
   Genes: gvg:HMPREF0421_21333 or naa:Nps_03390 or gva:HMPREF0424_0177 or jpo:G7058_09485

9. ATP:dUMP phosphotransferase, EC 2.7.4.4, 2.7.4.9
   ATP + H+ + dUMP <=> ADP + dUDP  (cytosol)
   Genes: gva:HMPREF0424_1272

10. Thioredoxin Reductase (Nadph), EC 1.6.4.5, 1.8.1.9
   trdox + NADPH + H+ <=> trdrd + NADP  (cytosol)
   Genes: tsm:ASU32_13775 or ffa:FFWV33_10370 or sfu:Sfum_3874 or gva:HMPREF0424_0054

11. 2'-Deoxycytidine diphosphate:oxidized-thioredoxin 2'-oxidoreductase, EC 1.17.4.1
   CDP + trdrd <=> dCDP + H2O + trdox  (cytosol)
   Genes: gvg:HMPREF0421_21333 or naa:Nps_03390 or gva:HMPREF0424_0177 or jpo:G7058_09485

12. Cytidylate Kinase, EC 2.7.4.14, 2.7.4.25
   dCMP + ATP + H+ <=> ADP + dCDP  (cytosol)
   Genes: ske:Sked_19860

13. Thymidylate Kinase, EC 2.7.4.12, 2.7.4.13, 2.7.4.9
   dTMP + ATP + H+ <=> dTDP + ADP  (cytosol)
   Genes: gva:HMPREF0424_1272

14. ODCase, EC 4.1.1.23
   Orotidylic acid + H+ => CO2 + UMP  (cytosol)
   Genes: gva:HMPREF0424_0925 or gva:HMPREF0424_0916

15. ATP:pseudouridine 5'-phosphotransferase, EC 2.7.1.83
   Pseudouridine + ATP <=> Pseudouridine 5'-phosphate + ADP + H+  (cytosol)
   Genes: gva:HMPREF0424_0317

16. Cytidylate Kinase, EC 2.7.4.14, 2.7.4.25
   CMP + ATP + H+ <=> ADP + CDP  (cytosol)
   Genes: ske:Sked_19860

17. Dctp Deaminase, EC 3.5.4.13
   dCTP + H2O + H+ <=> NH3 + dUTP  (cytosol)
   Genes: gva:HMPREF0424_1348

18. Dutp Pyrophosphatase, EC 3.6.1.19, 3.6.1.23
   dUTP + H2O => dUMP + PPi + 2 H+  (cytosol)
   Genes: cst:CLOST_0588 or gva:HMPREF0424_0703 or gva:HMPREF0424_0340

19. 5,10-Methylenetetrahydrofolate:dUMP C-methyltransferase, EC 2.1.1.45
   5-10-Methylenetetrahydrofolate + dUMP => dTMP + Dihydrofolate  (cytosol)
   Genes: gva:HMPREF0424_0404

20. CARBPSYN-RXN, EC 6.3.5.5
   H2O + 2 ATP + L-Glutamine + H2CO3 => Carbamoylphosphate + 2 ADP + Phosphate + L-Glutamate + 2 H+  (cytosol)
   Genes: gva:HMPREF0424_0917 or gva:HMPREF0424_0918 or haxi:HAALTHF_04080n

21. ASPCARBTRANS-RXN, EC 2.1.3.2
   L-Aspartate + Carbamoylphosphate => Phosphate + H+ + N-Carbamoyl-L-aspartate  (cytosol)
   Genes: gva:HMPREF0424_0927

22. Dihydroorotase, EC 3.5.2.3
   N-Carbamoyl-L-aspartate + H+ <=> S-Dihydroorotate + H2O  (cytosol)
   Genes: gva:HMPREF0424_0926

23. (S)-dihydroorotate:quinone oxidoreductase, EC 1.3.5.2
   Chinone + S-Dihydroorotate <=> Orotate + Quinol  (cytosol)
   Genes: gva:HMPREF0424_0305

24. OPRT, EC 2.4.2.10
   PPi + H+ + Orotidylic acid <=> PRPP + Orotate  (cytosol)
   Genes: bla:BLA_0674 or gva:HMPREF0424_0921

25. UMP diphosphorylase, EC 2.4.2.9
   Uracil + PRPP => PPi + H+ + UMP  (cytosol)
   Genes: gva:HMPREF0424_0079

26. (S)-Dihydroorotate:Nad+ Oxidoreductase, EC 1.3.1.14, 1.3.3.2
   NAD + S-Dihydroorotate <=> NADH + H+ + Orotate  (cytosol)
   Genes: gva:HMPREF0424_0923 or tsu:Tresu_2513

27. deoxyuridine:orthophosphate 2-deoxy-D-ribosyltransferase, EC 2.4.2.1, 2.4.2.23, 2.4.2.3
   Deoxyuridine + Phosphate <=> Uracil + deoxyribose-1-phosphate  (cytosol)
   Genes: psyt:DSAG12_03462

28. Uridine:Phosphate Alpha-D-Ribosyltransferase, EC 2.4.2.2, 2.4.2.3
   Uridine + Phosphate <=> Uracil + Ribose 1-phosphate  (cytosol)
   Genes: psyt:DSAG12_03462

29. Cytidine-5'-Monophosphate Phosphoribohydrolase, EC 3.2.2.10
   H2O + CMP <=> Cytosine + alpha-D-Ribose 5-phosphate  (cytosol)
   Genes: prag:EKN56_03970

Subsystem: Pyrimidine metabolism